Riboflavin metabolism in Gardnerella vaginalis
Subsystem of 2702.487 (emmamglass/bacterialvaginosis_interactions), a genome-scale metabolic model of Gardnerella vaginalis. It holds 4 reactions and 3 genes.
The model file names no subsystems; reactions are grouped by the subsystem or pathway that their identifiers have in BiGG, VMH, KEGG or MetaCyc, so a group may be only a fragment of its pathway.
Gene identifiers with a prefix, such as gva:HMPREF0424_0288, appear to be sequence matches in KEGG and can belong to other species.

1. ATP:riboflavin 5'-phosphotransferase (rxn32424_c), EC 2.7.1.26
   Riboflavin + ATP ⇌ ADP + FMN  (cytosol)
   Genes: gva:HMPREF0424_0288 or sbr:SY1_23010

2. ATP:FMN adenylyltransferase (rxn33129_c), EC 2.7.7.2
   ATP + FMN → FAD + PPi  (cytosol)
   Genes: gva:HMPREF0424_0288 or sbr:SY1_23010

3. 5-amino-6-(5-phosphoribitylamino)uracil phosphatase (rxn31834_c), EC 3.1.3.-, 3.1.3.104
   5-Amino-6--5-phosphoribitylaminouracil + H2O → 4--1-D-Ribitylamino-5-aminouracil + Phosphate  (cytosol)
   Genes: clt:CM240_0372

4. FAD nucleotidohydrolase (rxn00121_c), EC 3.6.1.18, 3.6.1.9
   FAD + H2O → FMN + AMP + 2 H+  (cytosol)